AAA027D23_SEED_model (celawson87/reverseEcology): Tyrosine metabolism
Organism: an organism or community that the file does not name
4 reactions and 3 genes.
The model file names no subsystems; reactions are grouped by the subsystem or pathway that their identifiers have in BiGG, VMH, KEGG or MetaCyc, so a group may be only a fragment of its pathway.

- H2O + NAD + 5-Carboxymethyl-2-hydroxymuconic semialdehyde -> 2 H+ + 5-Carboxymethyl-2-hydroxymuconate + NADH in the cytosol_0. 5-carboxymethyl-2-hydroxymuconic-semialdehyde:NAD+ oxidoreductase (EC 1.2.1.45), encoded by AAA027D23_CDS_993.
- H+ + L-Tyrosine -> Tyramine + CO2 in the cytosol_0. L-Tyrosine carboxy-lyase (EC 4.1.1.28), encoded by AAA027D23_CDS_463.
- H+ + 5-Carboxy-2-oxohept-3-enedioate -> 2-Hydroxyhepta-2,4-dienedioate + CO2 in the cytosol_0. 5-Oxopent-3-ene-1,2,5-tricarboxylate carboxy-lyase (EC 4.1.1.68), encoded by AAA027D23_CDS_991.
- 2-Hydroxyhepta-2,4-dienedioate -> 2-Oxohept-3-enedioate in the cytosol_0. rxn02885 (EC 5.3.3.-), encoded by AAA027D23_CDS_991.

Genes: AAA027D23_CDS_993, AAA027D23_CDS_463, AAA027D23_CDS_991